488.146 (emmamglass/reconstructor): D-Alanine metabolism
Organism: Neisseria mucosa
3 reactions and 5 genes.
The model file names no subsystems; reactions are grouped by the subsystem or pathway that their identifiers have in BiGG, VMH, KEGG or MetaCyc, so a group may be only a fragment of its pathway.
The model names genes by KEGG entries, such as nsf:FAH66_06190. These are probably homologs, not this organism's own genes.

1. ALAR, EC 5.1.1.1
   L-Alanine <=> D-Alanine  (cytosol)
   Genes: nsf:FAH66_06190

2. D-Alanine:poly(ribitol phosphate) ligase (AMP-forming), EC 6.1.1.13
   D-Alanine + (Ribitol phosphate)n + ATP <=> O-D-Alanyl-poly(ribitol phosphate) + PPi + AMP + H+  (cytosol)
   Genes: aff:H3L97_03180 or aff:H3L97_03185

3. ALAALAr, EC 6.3.2.4
   ATP + 2 D-Alanine => ADP + Phosphate + H+ + Ala-Ala  (cytosol)
   Genes: nsf:FAH66_07335 or gme:Gmet_0415

Genes: aff:H3L97_03180, aff:H3L97_03185, nsf:FAH66_07335, gme:Gmet_0415, nsf:FAH66_06190